A KEGG organism pathway
Organism: Ehrlichia chaffeensis Wakulla (Prokaryotes > Bacteria > Alphaproteobacteria > Ehrlichia)
The steps and any description are KEGG's general ones. This genome's genes are matched to them by orthology.

[Reaction sequence 1 (genes listed for only part of it)]
1) Acetyl-CoA + Oxaloacetate <=> Citrate. Citrate + CoA <=> Acetyl-CoA + H2O + Oxaloacetate (R00351, EC 2.3.3.1). Catalysed by citrate synthase: gltA (ECHWAK_0967).
2) Citrate <=> cis-Aconitate. Citrate <=> cis-Aconitate + H2O (R01325, EC 4.2.1.3). Catalysed by aconitate hydratase A / 2-methylisocitrate dehydratase: ECHWAK_0137.
3) cis-Aconitate <=> Isocitrate. Isocitrate <=> cis-Aconitate + H2O (R01900, EC 4.2.1.3). Catalysed by aconitate hydratase A / 2-methylisocitrate dehydratase: ECHWAK_0137.
4) Isocitrate => Glyoxylate. Reaction R00479. No gene is listed for this step.
5) Acetyl-CoA + Glyoxylate => (S)-Malate. Reaction R00472 or R00473 then R10612. No gene is listed for this step.
6) (S)-Malate <=> Oxaloacetate. (S)-Malate + NAD+ <=> Oxaloacetate + NADH + H+ (R00342, EC 1.1.1.37). Catalysed by malate dehydrogenase: mdh (ECHWAK_0486).

[Further reactions]
- Propanoyl-CoA => (S)-Methylmalonyl-CoA. ATP + Propanoyl-CoA + HCO3- <=> ADP + Orthophosphate + (S)-Methylmalonyl-CoA (R01859, EC 6.4.1.3). Catalysed by propionyl-CoA carboxylase alpha subunit: pccA (ECHWAK_0629); propionyl-CoA carboxylase beta subunit: ECHWAK_0529.
- 2-Phosphoglycolate => Glycolate. 2-Phosphoglycolate + H2O <=> Glycolate + Orthophosphate (R01334, EC 3.1.3.18). Catalysed by phosphoglycolate phosphatase: ECHWAK_0774.
- Glycine => L-Serine. 5,10-Methylenetetrahydrofolate + Glycine + H2O <=> Tetrahydrofolate + L-Serine (R00945, EC 2.1.2.1). Catalysed by glycine hydroxymethyltransferase: ECHWAK_0794.
- Glycine => Ammonia. Glycine + Tetrahydrofolate + NAD+ <=> 5,10-Methylenetetrahydrofolate + Ammonia + CO2 + NADH + H+ (R01221, EC 1.4.1.27). Catalysed by dihydrolipoyl dehydrogenase: ECHWAK_0169, ECHWAK_0608.
- L-Glutamate => L-Glutamine. ATP + L-Glutamate + Ammonia <=> ADP + Orthophosphate + L-Glutamine (R00253, EC 6.3.1.2). Catalysed by glutamine synthetase: ECHWAK_0176, glnA (ECHWAK_0989).

This pathway is Glyoxylate and dicarboxylate metabolism - Ehrlichia chaffeensis Wakulla.
KEGG pathway echw00630
Class: Metabolism > Carbohydrate metabolism
